One subsystem of AGORA 1.03 Leminorella grimontii ATCC 33999 = DSM 5078, a genome-scale metabolic model of Leminorella grimontii ATCC 33999 = DSM 5078: 7 reactions and 7 genes.

1. N-acetylglutamate synthase, EC 2.3.1.1
   Acetyl-CoA + L-glutamate(1-) → N-acetyl-L-glutamate(2-) + CoA + H+  (cytosol)
   Genes: g.206563.CDS.1504

2. Acetylornithine deacetylase, reversible
   N(2)-acetyl-L-ornithine + H2O ⇌ acetate + Ornithine  (cytosol)
   Genes: g.206563.CDS.1819 or g.206563.CDS.3281

3. ornithine carbamoyltransferase, EC 2.1.3.3
   Carbamoyl phosphate + Ornithine ⇌ L-citrulline + H+ + phosphate  (cytosol)
   Genes: g.206563.CDS.1824

4. Ornithine Decarboxylase, EC 4.1.1.17
   H+ + Ornithine → CO2 + Putrescine  (cytosol)
   Genes: g.206563.CDS.3301

5. Spermidine Synthase, EC 2.5.1.16
   S-Adenosylmethioninamine + Putrescine → 5-Methylthioadenosine + H+ + Spermidine  (cytosol)
   Genes: g.206563.CDS.1428

6. N-acetyl-g-glutamyl-phosphate reductase, EC 1.2.1.38
   2-acetamido-5-oxopentanoate + NADP+ + phosphate ⇌ N-acetyl-L-gamma-glutamyl phosphate(3-) + H+ + NADPH  (cytosol)
   Genes: g.206563.CDS.1938

7. L-Glutamate 5-Semialdehyde Dehydratase (Spontaneous)
   L-Glutamate 5-semialdehyde → 1-Pyrroline-5-carboxylate + H2O + H+  (cytosol)
   Genes: unknown gene

Genes: g.206563.CDS.1504, g.206563.CDS.1819, g.206563.CDS.3281, g.206563.CDS.1938, g.206563.CDS.1824, g.206563.CDS.3301, g.206563.CDS.1428

Subsystem: Urea cycle